2751_or_mb1_mdr_rdr_dp_mb2_lib_bz_fix (JorgeAEP/JorgeEspejel_MasterThesis), a genome-scale metabolic model of an organism or community that the file does not name: subsystems with one or two reactions
The model file names no subsystems; reactions are grouped by the subsystem or pathway that their identifiers have in BiGG, VMH, KEGG or MetaCyc, so a group may be only a fragment of its pathway.

1 2 Propanediol Catabolism
- (R)-Propane-1,2-diol => H2O + Propanal in the cytosol. R Propane 1 2 diol dehydratase, no gene assigned.
- Coenzyme A + Nicotinamide adenine dinucleotide + Propanal => H+ + Nicotinamide adenine dinucleotide - reduced + Propanoyl-CoA in the cytosol. Methylmalonate-semialdehyde dehydrogenase (propanol) (EC 1.2.1.87), encoded by MPMADM_02266.

Alternate Carbon
- H+ + L-Lactaldehyde + Nicotinamide adenine dinucleotide phosphate - reduced <=> 1,3-Propanediol + Nicotinamide adenine dinucleotide phosphate in the cytosol. 1,3-propanediol dehydrogenase, encoded by MPMADM_00850.
- D-Mannose <=> D-Glucose in the cytosol. Manose epimerase, encoded by MPMADM_02242.

Ubiquinone and other terpenoid-quinone biosynthesis
- 2-Oxoglutarate + H+ + Isochorismate <=> 2-Succinyl-6-hydroxy-2,4-cyclohexadiene-1-carboxylate + CO2 + Pyruvate in the cytosol. 2 succinyl 6 hydroxy 2 4 cyclohexadiene 1 carboxylate synthase (EC 2.2.1.9, 2.5.1.64, 4.1.1.71, 4.1.3.-, 4.2.99.20), encoded by MPMADM_00904.

Benzoate degradation
- Coenzyme A + 3-Oxoadipyl-CoA => Acetyl-CoA + Succinyl-CoA in the cytosol. 3-oxoadipyl-CoA thiolase (EC 2.3.1.16, 2.3.1.174), encoded by MPMADM_01387.

Urea cycle and metabolism of amino groups
- 4-Aminobutanal + H2O + Nicotinamide adenine dinucleotide phosphate <=> 4-Aminobutanoate + 2 H+ + Nicotinamide adenine dinucleotide phosphate - reduced in the cytosol. 4-Aminobutyraldehyde:NAD+ oxidoreductase (EC 1.2.1.3), encoded by MPMADM_04219.

Aromatic Acid Breakdown
- 4-Hydroxyphenylacetaldehyde + H2O + Nicotinamide adenine dinucleotide <=> 4-Hydroxyphenylacetate + 2 H+ + Nicotinamide adenine dinucleotide - reduced in the cytosol. Aldehyde dehydrogenase  4 hydroxyphenylacetaldehyde  NAD (EC 1.2.1.53), encoded by MPMADM_03619.
- 5-Carboxy-2-oxohept-3-enedioate + H+ => 2-Hydroxyhepta-2-4-dienedioate + CO2 in the cytosol. OPET decarboxylase, encoded by MPMADM_02853.

Alternate Carbon and Nitrogen source, Hydroxy proline metabolism
- Trans 4 Hydroxy L proline <=> Cis 4 Hydroxy D proline in the cytosol. 4 hydroxyproline epimerase, no gene assigned.

Vitamins & Cofactor Biosynthesis
- Acyl carrier protein + H2O => Apoprotein + 2 H+ + Pantetheine 4'-phosphate in the cytosol. [acyl-carrier-protein] phosphodiesterase (EC 3.1.4.14), encoded by MPMADM_00768 or MPMADM_03570.
- Adenosyl cobinamide + H2O <=> Adenosyl-cobyric acid + 1-Aminopropan-2-ol in the cytosol. MNXR85327 (EC 3.5.1.90), encoded by MPMADM_03777.

Alternate Carbon, Butanediol Metabolism
- R Acetoin + Coenzyme A + Nicotinamide adenine dinucleotide => Acetaldehyde + Acetyl-CoA + H+ + Nicotinamide adenine dinucleotide - reduced in the cytosol. Acetoin dehydrogenase, encoded by MPMADM_00845 or (MPMADM_00978 and MPMADM_00979 and MPMADM_00980) or (MPMADM_03949 and MPMADM_03950 and MPMADM_03951 and MPMADM_03952).

Pyruvate Met
- Acetyl phosphate + H2O => Acetate + H+ + Phosphate in the cytosol. Acylphosphatase (2) (EC 3.6.1.7), encoded by MPMADM_03543.

Nucleotides
- ADPglucose + H2O => AMP + D-Glucose 1-phosphate + 2 H+ in the cytosol. ADPglucose diphosphatase (EC 3.6.1.13, 3.6.1.21, 3.6.1.9), no gene assigned.
- ATP + H+ + Sulfate => Adenosine 5'-phosphosulfate + Diphosphate in the cytosol. Sulfate adenylyltransferase (EC 2.7.7.4), encoded by MPMADM_00866.

Selenoamino acid metabolism
- ATP + H+ + Selenate => Adenylylselenate + Diphosphate in the cytosol. Selenate adenylyltransferase (EC 2.7.7.4), no gene assigned.
- Adenylylselenate + ATP => 3'-Phosphoadenylylselenate + ADP + H+ in the cytosol. Adenylyl-selenate kinase (EC 2.7.1.25), no gene assigned.

aminophosphonate metabolism
- Pyruvate + 2-Aminoethylphosphonate => L-Alanine + Phosphonoacetaldehyde in the cytosol. 2 aminoethylphosphonate pyruvate transaminase (EC 2.6.1.37), encoded by MPMADM_05004.
- Phosphonoacetaldehyde + H2O => Acetaldehyde + Phosphate in the cytosol. Phosphonoacetaldehyde hydrolase (EC 3.11.1.1), encoded by MPMADM_05004.

Purine metabolism (De novo)
- 5-amino-1-(5-phospho-D-ribosyl)imidazole + ATP + CO2 + H2O => 5-amino-1-(5-phospho-D-ribosyl)imidazole-4-carboxylate + ADP + 2 H+ + Phosphate in the cytosol. Phosphoribosylaminoimidazole carboxylase  ATP dependent, encoded by MPMADM_00220 and MPMADM_00221.

IMP Biosynthesis
- 5-amino-1-(5-phospho-D-ribosyl)imidazole + CO2 <=> 5-amino-1-(5-phospho-D-ribosyl)imidazole-4-carboxylate + H+ in the cytosol. Phosphoribosylaminoimidazole carboxylase (EC 4.1.1.21), encoded by MPMADM_01731.

Stickland Reaction
- 2-Oxoglutarate + D-Alanine <=> D-Glutamate + Pyruvate in the cytosol. D-alanine transaminase (EC 2.6.1.21), encoded by MPMADM_01762 or MPMADM_04643.
- (S)-3-Methyl-2-oxopentanoate + Coenzyme A + 4 H+ + Nicotinamide adenine dinucleotide => CO2 + 2-methylbutanoyl-CoA + Nicotinamide adenine dinucleotide - reduced in the cytosol. OIVD2E, no gene assigned.

Redox Metabolism
- Formaldehyde + H2O + Nicotinamide adenine dinucleotide => Formate + 2 H+ + Nicotinamide adenine dinucleotide - reduced in the cytosol. Aldehyde dehydrogenase  formaldehyde  NAD (EC 1.2.1.46), encoded by MPMADM_03733.
- Ethanolamine + Reduced FMN + O2 => Acetaldehyde + FMN + Nitrite + 6 H+ in the cytosol. Nitronate Monooxygenase, encoded by MPMADM_00187.

Alanine, aspartate and glutamate metabolism
- Acetamide + H2O => Acetate + Ammonium in the cytosol. Acetamidase (EC 3.5.1.4), encoded by MPMADM_05268.

Pentose and glucuronate interconversions
- L-Arabinose + H+ + Nicotinamide adenine dinucleotide phosphate - reduced => L Arabinitol + Nicotinamide adenine dinucleotide phosphate in the cytosol. Arabinose reductase (EC 1.1.1.2, 1.1.1.21), encoded by MPMADM_04187.

Urea cycle/amino group metabolism
- L-Arginine + H2O => Urea + Ornithine in the cytosol. Arginase (EC 3.5.3.1), encoded by MPMADM_01895.

arsenate detoxification II
- Arsenate + Reduced thioredoxin + H+ => Arsenite + H2O + Oxidized thioredoxin in the cytosol. Arsenate reductase (thioredoxin) (EC 1.20.4.1, 1.20.4.4), encoded by MPMADM_04023.

Phenylalanine, tyrosine and tryptophan biosynthesis
- 3-(4-Hydroxyphenyl)pyruvate + H+ <=> 4-Hydroxyphenylacetaldehyde + CO2 in the cytosol. C4HP, encoded by MPMADM_00798.

ROS Detoxification
- 2 Hydrogen peroxide => 2 H2O + O2 in the cytosol. Catalase (EC 1.11.1.21, 1.11.1.6), encoded by MPMADM_00546 or MPMADM_01861 or MPMADM_02498 or MPMADM_02700.
- 2 H+ + 2 Superoxide anion => Hydrogen peroxide + O2 in the cytosol. Superoxide dismutase (EC 1.15.1.1), encoded by MPMADM_01279 or MPMADM_03013 or (MPMADM_03013 and MPMADM_03624).

Other function
- Choline + Flavin adenine dinucleotide oxidized => Betaine aldehyde + Flavin adenine dinucleotide reduced in the cytosol. Choline dehydrogenase  FAD dependent (EC 1.1.99.1), encoded by MPMADM_00681.

Oxidoreduction of electron transfer metabolites
- H2O + Carbon monoxide + Oxidized ferredoxin => CO2 + 2 H+ + Reduced ferredoxin in the cytosol. CO2FO, encoded by MPMADM_01127.
- H+ + Nicotinamide adenine dinucleotide phosphate - reduced + Succinyl-CoA <=> Coenzyme A + Nicotinamide adenine dinucleotide phosphate + Succinic semialdehyde in the cytosol. Succinyl-coA reductase (NADPH) (EC 1.2.1.76), encoded by MPMADM_04345.

Sulfite metabolism
- Hydrogen cyanide + Thiosulfate => H+ + Sulfite + Thiocyanate in the cytosol. Cyanide sulfurtransferase (EC 2.8.1.1), encoded by MPMADM_01312 or MPMADM_03881.
- Mercaptopyruvate + Sulfite => Pyruvate + Thiosulfate in the cytosol. 3-Mercaptopyruvate:Cyanide Sulfurtransferase, encoded by MPMADM_03881.

Alternate Carbon and Nitrogen source, Ectoine Metabolism
- L-2,4-Diaminobutanoate + 2-Oxoglutarate + H+ <=> L-Aspartate 4-semialdehyde + L-Glutamate in the cytosol. DABA aminotransferase, encoded by MPMADM_01377 or MPMADM_01730.

Lysine biosynthesis
- H2O + N6-Acetyl-LL-2,6-diaminoheptanedioate <=> LL-2,6-Diaminoheptanedioate + Acetate in the cytosol. N-acetyl-L,L-diaminopimelate deacetylase (EC 3.5.1.47), encoded by MPMADM_05202.
- Acetyl-CoA + H2O + 2,3,4,5-Tetrahydrodipicolinate <=> Coenzyme A + N-Acetyl-L-2-amino-6-oxopimelate in the cytosol. L-2,3,4,5-tetrahydrodipicolinate N2-acetyltransferase (EC 2.3.1.-, 2.3.1.89), encoded by MPMADM_00716.

Inositol Metabolism
- D-2,3-Diketo 4-deoxy-epi-inositol + H2O => 2-Deoxy-5-keto-D-gluconic acid + H+ in the cytosol. D-2,3-Diketo 4-deoxy-epi-inositol dehydratase (EC 3.7.1), encoded by MPMADM_02264 and MPMADM_05308.
- Coenzyme A + Malonate semialdehyde + Nicotinamide adenine dinucleotide => Acetyl-CoA + CO2 + Nicotinamide adenine dinucleotide - reduced in the cytosol. Methylmalonate-semialdehyde dehydrogenase (malonic semialdehyde) (EC 1.2.1.18, 1.2.1.27), encoded by MPMADM_02266.

Alternate Carbon and Nitrogen source, D Amino acids Metabolism
- L-Cysteine <=> D-Cysteine in the cytosol. Cysteine racemase, no gene assigned.

Energy Metabolism
- Flavin adenine dinucleotide reduced + Menaquinone 8 => Flavin adenine dinucleotide oxidized + Menaquinol 8 in the cytosol. Menaquinone:FAD oxidoreductase, encoded by MPMADM_01062 or (MPMADM_00600 and MPMADM_01063).

Methane metabolism
- Formate + Nicotinamide adenine dinucleotide => CO2 + Nicotinamide adenine dinucleotide - reduced in the cytosol. Formate dehydrogenase (EC 1.2.1.2), encoded by MPMADM_00753 or (MPMADM_00751 and MPMADM_00753).

Photosynthesis
- H+ + Nicotinamide adenine dinucleotide phosphate + 2 Reduced ferredoxin <=> Nicotinamide adenine dinucleotide phosphate - reduced + 2 Oxidized ferredoxin in the cytosol. Ferredoxin---NADP+ reductase (EC 1.18.1.2), encoded by MPMADM_00914.

One carbon pool by folate
- S Aminomethyldihydrolipoylprotein + 5,6,7,8-Tetrahydrofolate => Dihydrolipolprotein + 5,10-Methylenetetrahydrofolate + Ammonium in the cytosol. Glycine cleavage complex (EC 2.1.2.10), encoded by MPMADM_01309.

Putative Transporters
- D-Glucarate [extracellular space] + H+ [extracellular space] => D-Glucarate [cytosol] + H+ [cytosol]. D-glucarate transport via proton symport, reversible, encoded by MPMADM_03099.

Amino acid metabolism: Alanine, Aspartate and Glutamate metabolism
- 2-Oxoglutarate + 2 Reduced ferredoxin + L-Glutamine + 2 H+ => 2 Oxidized ferredoxin + 2 L-Glutamate in the cytosol. Glutamate synthase (ferredoxin), encoded by MPMADM_04660.

Photorespiration/Glyoxylate Degredation
- Glyoxylate + H+ + Nicotinamide adenine dinucleotide - reduced + Ammonium => Glycine + H2O + Nicotinamide adenine dinucleotide in the cytosol. Gylcine dehydrogenase (deamidating), encoded by MPMADM_02051.
- H+ + Oxalate => CO2 + Formate in the cytosol. Oxalate decarboxylase (EC 4.1.1.2), encoded by MPMADM_04638.

Alternate Carbon and Nitrogen source, Dipeptide Metabolism
- Glycylglycine + H2O => 2 Glycine in the cytosol. Hydrolysis of glycylycine for uptake, no gene assigned.

Calvin cycle/Pentose phosphate pathway
- (R)-S-Lactoylglutathione <=> Reduced glutathione + Methylglyoxal in the cytosol. Glyoxalase I; Ni-dependent (EC 4.4.1.5), encoded by MPMADM_00862.

Tyrosine metabolism
- 2-Hydroxyhepta-2-4-dienedioate <=> 2-Oxohept-3-ene-1,7-dioate in the cytosol. 2-hydroxyhepta-2,4-diene-1,7-dioate isomerase, encoded by MPMADM_02853.
- 2-Oxohept-3-ene-1,7-dioate + H2O => 2,4-Dihydroxyhept-2-enedioate in the cytosol. 2-oxo-hept-3-ene-1,7-dioate hydratase (EC 4.2.1.-), no gene assigned.

Cholesterol metabolism
- Acetoacetyl-CoA + Acetyl-CoA + H2O => Coenzyme A + H+ + Hydroxymethylglutaryl CoA in the cytosol. Hydroxymethylglutaryl CoA synthase (EC 2.3.3.10), no gene assigned.

Terpenoid backbone biosynthesis
- Hydroxymethylglutaryl CoA => Acetoacetate + Acetyl-CoA in the cytosol. Hydroxymethylglutaryl-CoA lyase (EC 4.1.3.4), encoded by MPMADM_01386 or MPMADM_04811 or MPMADM_05225.

Aromatic Compounds Degradation, Toluene Pathway
- 2-Hydroxymuconate semialdehyde + H2O => Formate + 2 H+ + 2-Oxopent-4-enoate in the cytosol. 2 hydroxymuconic semi aldehyde (EC 3.7.1.9), no gene assigned.

Citrate cycle (TCA cycle)
- Isocitrate + Nicotinamide adenine dinucleotide <=> 2-Oxoglutarate + CO2 + Nicotinamide adenine dinucleotide - reduced in the cytosol. Isocitrate dehydrogenase (NAD) (EC 1.1.1.286, 1.1.1.41), encoded by MPMADM_04179.

Fatty acid elongation
- Acetyl-CoA + 20 H+ + 7 Malonyl CoA + 14 Nicotinamide adenine dinucleotide phosphate - reduced => 7 CO2 + 8 Coenzyme A + 6 H2O + Hexadecanoate (n-C16:0) + 14 Nicotinamide adenine dinucleotide phosphate in the cytosol. B-ketoacyl synthetase (palmitate, n-C16:0) (EC 2.3.1.41, 2.3.1.85), encoded by (MPMADM_01574 and MPMADM_01575 and MPMADM_02392 and MPMADM_05098) or (MPMADM_00073 and MPMADM_00650 and MPMADM_01574 and MPMADM_01575 and MPMADM_03633 and MPMADM_05098).

Inositol phosphate metabolism
- D-Glucose 6-phosphate => 1D-myo-Inositol 1-phosphate in the cytosol. Myo Inositol 1 phosphate synthase (EC 5.5.1.4), encoded by MPMADM_04054.

Respiratory chain
- H+ + Menaquinone 6 + Nicotinamide adenine dinucleotide phosphate - reduced => Menaquinol 6 + Nicotinamide adenine dinucleotide phosphate in the cytosol. NADPHQR, encoded by MPMADM_02530.

NAD Metabolism
- ATP + Deamino-NAD+ + L-Glutamine + H2O => AMP + L-Glutamate + H+ + Nicotinamide adenine dinucleotide + Diphosphate in the cytosol. Nicotinate-mononucleotide adenylyltransferase (EC 6.3.5.1), encoded by MPMADM_01176.
- Phosphate + N Ribosylnicotinamide <=> H+ + Nicotinamide + Alpha-D-Ribose 1-phosphate in the cytosol. Purine nucleoside phosphorylase (EC 2.4.2.1), encoded by MPMADM_01399 or MPMADM_01775.

Nicotinate and nicotinamide metabolism
- H+ + Nicotinate + 5-Phospho-alpha-D-ribose 1-diphosphate <=> Nicotinate D-ribonucleotide + Diphosphate in the cytosol. NAPRTase (rev) (EC 2.4.2.11), encoded by MPMADM_03549.

Other
- H+ + Ammonia <=> Ammonium in the cytosol. Ammomnium proton dissociation, spontaneous (no gene).

NO3 transport
- Nitrate [extracellular space] <=> Nitrate [cytosol]. Nitrate transport, extracellular, encoded by MPMADM_04138.

Biomass and maintenance functions
- ATP + H2O => ADP + H+ + Phosphate in the cytosol. Nucleoside-triphosphatase (ATP) (EC 3.6.1.15, 3.6.1.3, 3.6.1.5, 3.6.1.8, 3.6.3.1, 3.6.3.10, 3.6.3.11, 3.6.3.12, 3.6.3.14, 3.6.3.15, 3.6.3.16, 3.6.3.17, 3.6.3.18, 3.6.3.19, 3.6.3.2, 3.6.3.20, 3.6.3.21, 3.6.3.22, 3.6.3.23, 3.6.3.24, 3.6.3.25, 3.6.3.26, 3.6.3.27, 3.6.3.28, 3.6.3.29, 3.6.3.3, 3.6.3.30, 3.6.3.31, 3.6.3.32, 3.6.3.33, 3.6.3.34, 3.6.3.35, 3.6.3.36, 3.6.3.37, 3.6.3.38, 3.6.3.39, 3.6.3.4, 3.6.3.40, 3.6.3.41, 3.6.3.42, 3.6.3.43, 3.6.3.44, 3.6.3.46, 3.6.3.47, 3.6.3.48, 3.6.3.49, 3.6.3.5, 3.6.3.50, 3.6.3.51, 3.6.3.52, 3.6.3.53, 3.6.3.54, 3.6.3.6, 3.6.3.7, 3.6.3.8, 3.6.3.9, 3.6.4.1, 3.6.4.10, 3.6.4.11, 3.6.4.12, 3.6.4.13, 3.6.4.2, 3.6.4.3, 3.6.4.4, 3.6.4.5, 3.6.4.6, 3.6.4.7, 3.6.4.8, 3.6.4.9), encoded by MPMADM_01228.
- ATP + H2O => ADP + H+ + Phosphate in the cytosol. ATP maintenance requirement (EC 3.6.1.15, 3.6.1.3, 3.6.1.5), no gene assigned.

Gluconeogenesis
- S-Acetyldihydrolipoamide + Coenzyme A <=> Acetyl-CoA + Dihydrolipoamide in the cytosol. Pyruvate dehydrogenase (dihydrolipoamide) reversible (EC 2.3.1.12, 2.3.1.168), no gene assigned.

Phenylalanine metabolism
- H+ + L-Phenylalanine => CO2 + Phenethylamine in the cytosol. L-Phenylalanine carboxy-lyase (EC 4.1.1.28, 4.1.1.53), no gene assigned.
- H2O + O2 + Phenethylamine => Hydrogen peroxide + Ammonium + Phenylacetaldehyde in the cytosol. Phenethylamine oxidase (EC 1.4.3.21, 1.4.3.22, 1.4.3.4, 1.4.3.6), encoded by MPMADM_05569.

Pyruvate metabolism/TCA Reactions
- Bicarbonate + Phosphoenolpyruvate => Oxaloacetate + Phosphate in the cytosol. Phosphoenolpyruvate carboxylase, encoded by MPMADM_04978.

Aromatic Compounds Degradation, Homogentisate pathway
- O2 + L-Phenylalanine + Tetrahydromonapterin => Dihydromonapterin + H2O + L-Tyrosine in the cytosol. L Phenylalanine tetrahydrobiopterinoxygen oxidoreductase  Tetrahydromonapterin, no gene assigned.

Phosphonate and phosphate metabolism
- Phosphonoacetaldehyde + H2O + H+ + Nicotinamide adenine dinucleotide => Nicotinamide adenine dinucleotide - reduced + Phosphonoacetate in the cytosol. PHHL2, encoded by MPMADM_03619.
- H2O + Phosphonoacetate <=> Acetate + 3 H+ + Phosphate in the cytosol. PHHL, encoded by MPMADM_02430.

Aromatic Compounds Degradation, Phenylacetyl CoA Catabolom
- H+ + Phenylpyruvate => CO2 + Phenylacetaldehyde in the cytosol. Phenylpyruvate decarboxylase (EC 4.1.1.-, 4.1.1.43), encoded by MPMADM_00117.

Amino acid metabolism: Proline and Arginine metabolism
- 2-Oxoglutarate + O2 + L-Proline => Trans 4 Hydroxy L proline + CO2 + Succinate in the cytosol. Prolyl 4-hydroxylase (EC 1.14.11.2), encoded by MPMADM_02869.

Raffinose Metabolism
- H2O + Raffinose => D-Fructose + Melibiose in the cytosol. Raffinose hydrolyzing enzyme (EC 3.2.1.26), encoded by MPMADM_02075 or MPMADM_04201.

Alternate Carbon source
- H2O + Raffinose => D-Fructose + Melibiose in the periplasm. Raffinose hydrolase (EC 3.2.1.26), encoded by MPMADM_04201.

Thiamine metabolism
- H2O + Thiamin => 4-Amino-5-hydroxymethyl-2-methylpyrimidine + 4-Methyl-5-(2-hydroxyethyl)-thiazole + H+ in the cytosol. Thiaminase (EC 3.5.99.2), encoded by MPMADM_03618 or MPMADM_04898.

Aminosugar metabolism
- H2O + UDP-N-acetyl-D-glucosamine <=> N-Acetyl-D-mannosamine + H+ + UDP in the cytosol. UDP-N-acetyl-D-glucosamine 2-epimerase (Hydrolysis) (EC 3.2.1.183, 5.1.3.14, 5.1.3.7), encoded by MPMADM_00629 or MPMADM_05366.

UREA CYCLE
- H2O + 2 H+ + Urea => CO2 + 2 Ammonium in the cytosol. Urease (EC 3.5.1.5), encoded by MPMADM_02747 or MPMADM_02748 or (MPMADM_02747 and MPMADM_02749) or (MPMADM_02747 and MPMADM_02748 and MPMADM_02749) or (MPMADM_02751 and MPMADM_02752 and MPMADM_02753 and MPMADM_02754).